Organism: Bos taurus
Category: Metabolite Pathway / Metabolic
Propagated by homology from SMP0032403

## Reactions among these elements
1. Dihydroxyacetone phosphate + NADH => Glycerol 3-phosphate + NAD; catalyst: Glycerol-3-phosphate dehydrogenase [NAD(+)], cytoplasmic (GPD1)
2. Decanoyl-CoA + Glycerol 3-phosphate => Coenzyme A + LysoPA(10:0/0:0); catalyst: Glycerol-3-phosphate acyltransferase (GNPAT), glycerol-3-phosphate acyltransferase
3. LysoPA(10:0/0:0) + Isotetracosanoyl-CoA => Coenzyme A + PA(10:0/i-24:0); catalyst: 1-Acyl-sn-glycerol-3-phosphate acyltransferase (AGPAT1)
4. PA(10:0/i-24:0) + Water => DG(10:0/i-24:0/0:0) + Phosphate; catalyst: Phosphatidate phosphatase
5. DG(10:0/i-24:0/0:0) + Isoheptadecanoyl-CoA => TG(10:0/i-24:0/i-17:0) + Coenzyme A; catalyst: Diacylglycerol O-acyltransferase

## Proteins
Glycerol-3-phosphate dehydrogenase [NAD(+)], cytoplasmic (GPD1, Q5EA88)

## Metabolites
Coenzyme A; Decanoyl-CoA; DG(10:0/i-24:0/0:0); Dihydroxyacetone phosphate; Glycerol 3-phosphate; Hydrogen Ion; Isoheptadecanoyl-CoA; Isotetracosanoyl-CoA; LysoPA(10:0/0:0); NAD; NADH; PA(10:0/i-24:0); Phosphate; TG(10:0/i-24:0/i-17:0); Water

## Description
A triglyceride (TG, triacylglycerol, TAG, or triacylglyceride) is an ester derived from glycerol and three fatty acids. Triglycerides are the main constituents of body fat in humans and other animals, as well as vegetable fat. They are also present in the blood to enable the bidirectional transference of adipose fat and blood glucose from the liver, and are a major component of human skin oils. (Wikipedia) De novo biosynthesis of triglycerides is also known as the phosphatidic acid pathway, and it is mainly associated with the liver and adipose tissue. All membrane-localized enzymes are coloured dark green in the image. First, dihydroxyacetone phosphate (or glycerone phosphate) from glycolysis is used by the cytosolic enzyme glycerol-3-phosphate dehydrogenase [NAD(+)] to synthesize sn-glycerol 3-phosphate. Second, the mitochondrial outer membrane enzyme glycerol-3-phosphate acyltransferase esterifies an acyl-group to the sn-1 position of sn-glycerol 3-phosphate to form 1-acyl-sn-glycerol 3-phosphate (lysophosphatidic acid or LPA). The next three steps are localized to the endoplasmic reticulum membrane. The enzyme 1-acyl-sn-glycerol-3-phosphate acyltransferase converts LPA into phosphatidic acid (1,2-diacyl-sn-glycerol 3-phosphate) by esterifying an acyl-group to the sn-2 position of the glycerol backbone. Next, magnesium-dependent phosphatidate phosphatase catalyzes the conversion of phosphatidic acid into diacylglycerol. Last, the enzyme diacylglycerol O-acyltransferase synthesizes triacylglycerol from diacylglycerol and a fatty acyl-CoA.

## References
PMID 16305752, PMID 16276094, PMID 11860120, PMID 19393038, PMID 11827942, PMID 12077321

Pathway: De Novo Triacylglycerol Biosynthesis TG(10:0/i-24:0/i-17:0) (SMP0159083)